Cardiolipin Biosynthesis CL(i-12:0/a-13:0/i-21:0/25:0) (SMP0589385)

Organism: Rattus norvegicus
Category: Metabolite Pathway / Metabolic
Propagated by homology from SMP0357344

Summary
Cardiolipin (CL) is an important component of the inner mitochondrial membrane where it constitutes about 20% of the total lipid composition. It is essential for the optimal function of numerous enzymes that are involved in mitochondrial energy metabolism (Wikipedia). Cardiolipin biosynthesis occurs mainly in the mitochondria, but there also exists an alternative synthesis route for CDP-diacylglycerol that takes place in the endoplasmic reticulum. This second route may supplement this pathway. All membrane-localized enzymes are coloured dark green in the image. First, dihydroxyacetone phosphate (or glycerone phosphate) from glycolysis is used by the cytosolic enzyme glycerol-3-phosphate dehydrogenase [NAD(+)] to synthesize sn-glycerol 3-phosphate. Second, the mitochondrial outer membrane enzyme glycerol-3-phosphate acyltransferase esterifies an acyl-group to the sn-1 position of sn-glycerol 3-phosphate to form 1-acyl-sn-glycerol 3-phosphate (lysophosphatidic acid or LPA). Third, the enzyme 1-acyl-sn-glycerol-3-phosphate acyltransferase converts LPA into phosphatidic acid (PA or 1,2-diacyl-sn-glycerol 3-phosphate) by esterifying an acyl-group to the sn-2 position of the glycerol backbone. PA is then transferred to the inner mitochondrial membrane to continue cardiolipin synthesis. Fourth, magnesium-dependent phosphatidate cytidylyltransferase catalyzes the conversion of PA into CDP-diacylglycerol. Fifth, CDP-diacylglycerol--glycerol-3-phosphate 3-phosphatidyltransferase synthesizes phosphatidylglycerophosphate (PGP). Sixth, phosphatidylglycerophosphatase and protein-tyrosine phosphatase dephosphorylates PGP to form phosphatidylglycerol (PG). Last, cardiolipin synthase catalyzes the synthesis of cardiolipin by transferring a phosphatidyl group from a second CDP-diacylglycerol to PG. It requires a divalent metal cation cofactor.

References
PMID 15057822, PMID 22673903, PMID 15489334, PMID 15632090